A KEGG organism pathway
Organism: Actinomadura madurae (Prokaryotes > Bacteria > Actinomycetota > Actinomadura) (part 10 of 10)
The steps and any description are KEGG's general ones. This genome's genes are matched to them by orthology.

## Further reactions
* UDP-N-acetylmuramoyl-L-alanine <=> UDP-N-acetylmuramoyl-L-alanyl-D-glutamate. ATP + UDP-N-acetylmuramoyl-L-alanine + D-Glutamate <=> ADP + Orthophosphate + UDP-N-acetylmuramoyl-L-alanyl-D-glutamate (R02783, EC 6.3.2.9). Catalysed by UDP-N-acetylmuramoylalanine--D-glutamate ligase: murD (LUW76_42510).
* UDP-N-acetylmuramoyl-L-alanyl-gamma-D-glutamyl-L-lysine <=> UDPMurNAc(oyl-L-Ala-D-gamma-Glu-L-Lys-D-Ala-D-Ala). ATP + UDP-N-acetylmuramoyl-L-alanyl-gamma-D-glutamyl-L-lysine + D-Alanyl-D-alanine <=> ADP + Orthophosphate + UDPMurNAc(oyl-L-Ala-D-gamma-Glu-L-Lys-D-Ala-D-Ala) (R04573, EC 6.3.2.10). Catalysed by UDP-N-acetylmuramoyl-tripeptide--D-alanyl-D-alanine ligase: LUW76_42500.
* UDPMurNAc(oyl-L-Ala-D-gamma-Glu-L-Lys-D-Ala-D-Ala) <=> MurAc(oyl-L-Ala-D-gamma-Glu-L-Lys-D-Ala-D-Ala)-diphospho-undecaprenol. UDPMurNAc(oyl-L-Ala-D-gamma-Glu-L-Lys-D-Ala-D-Ala) + di-trans,poly-cis-Undecaprenyl phosphate <=> UMP + MurAc(oyl-L-Ala-D-gamma-Glu-L-Lys-D-Ala-D-Ala)-diphospho-undecaprenol (R05629, EC 2.7.8.13). Catalysed by phospho-N-acetylmuramoyl-pentapeptide-transferase: mraY.
* MurAc(oyl-L-Ala-D-gamma-Glu-L-Lys-D-Ala-D-Ala)-diphospho-undecaprenol <=> Undecaprenyl-diphospho-N-acetylmuramoyl-(N-acetylglucosamine)-L-alanyl-gamma-D-glutamyl-L-lysyl-D-alanyl-D-alanine. MurAc(oyl-L-Ala-D-gamma-Glu-L-Lys-D-Ala-D-Ala)-diphospho-undecaprenol + UDP-N-acetyl-alpha-D-glucosamine <=> Undecaprenyl-diphospho-N-acetylmuramoyl-(N-acetylglucosamine)-L-alanyl-gamma-D-glutamyl-L-lysyl-D-alanyl-D-alanine + UDP (R05662, EC 2.4.1.227). Catalysed by UDP-N-acetylglucosamine--N-acetylmuramyl-(pentapeptide) pyrophosphoryl-undecaprenol N-acetylglucosamine transferase: murG.
* Undecaprenyl-diphospho-N-acetylmuramoyl-(N-acetylglucosamine)-L-alanyl-gamma-D-glutamyl-L-lysyl-D-alanyl-D-alanine <=> Undecaprenyl-diphospho-N-acetylmuramoyl-(N-acetylglucosamine)-L-alanyl-D-isoglutaminyl-L-lysyl-D-alanyl-D-alanine. ATP + Undecaprenyl-diphospho-N-acetylmuramoyl-(N-acetylglucosamine)-L-alanyl-gamma-D-glutamyl-L-lysyl-D-alanyl-D-alanine + Ammonia <=> ADP + Orthophosphate + Undecaprenyl-diphospho-N-acetylmuramoyl-(N-acetylglucosamine)-L-alanyl-D-isoglutaminyl-L-lysyl-D-alanyl-D-alanine (R05030, EC 6.3.5.13). Catalysed by lipid II isoglutaminyl synthase (glutamine-hydrolysing): LUW76_19300; lipid II isoglutaminyl synthase (glutamine-hydrolysing): LUW76_19305.
* XTP <=> Xanthosine 5'-phosphate. XTP + H2O <=> Xanthosine 5'-phosphate + Diphosphate (R02720, EC 3.6.1.66). Catalysed by XTP/dITP diphosphohydrolase: rdgB.
* 5-Hydroxyindoleacetaldehyde <=> Serotonin. Serotonin + H2O + Oxygen <=> 5-Hydroxyindoleacetaldehyde + Ammonia + Hydrogen peroxide (R02908, EC 1.4.3.4). Catalysed by monoamine oxidase: LUW76_24925, LUW76_42425, LUW76_45325.
* Pantetheine <=> Pantetheine 4'-phosphate. ATP + Pantetheine <=> ADP + Pantetheine 4'-phosphate (R02971, EC 2.7.1.33). Catalysed by type I pantothenate kinase: coaA; type III pantothenate kinase: LUW76_30120.
* UDP-N-acetylmuramoyl-L-alanine <=> UDP-N-acetylmuramate. ATP + UDP-N-acetylmuramate + L-Alanine <=> ADP + Orthophosphate + UDP-N-acetylmuramoyl-L-alanine (R03193, EC 6.3.2.8). Catalysed by UDP-N-acetylmuramate--alanine ligase: murC (LUW76_42525).
* O-Acetyl-L-homoserine <=> L-Cystathionine. O-Acetyl-L-homoserine + L-Cysteine <=> L-Cystathionine + Acetate (R03217, EC 2.5.1.48). Catalysed by cystathionine gamma-synthase: LUW76_16620.
* 4-Trimethylammoniobutanal <=> 4-Trimethylammoniobutanoate. 4-Trimethylammoniobutanal + NAD+ + H2O <=> 4-Trimethylammoniobutanoate + NADH + H+ (R03283, EC 1.2.1.3). Catalysed by aldehyde dehydrogenase (NAD+): LUW76_05820, LUW76_09135, LUW76_39140, LUW76_45250.
* 3-Carboxy-cis,cis-muconate <=> 3,4-Dihydroxybenzoate. 3,4-Dihydroxybenzoate + Oxygen <=> 3-Carboxy-cis,cis-muconate (R01631, EC 1.13.11.3). Catalysed by protocatechuate 3,4-dioxygenase, alpha subunit: pcaG (LUW76_01400), LUW76_25545; protocatechuate 3,4-dioxygenase, beta subunit: pcaH (LUW76_01395), LUW76_25540.
* 3-(2,3-Dihydroxyphenyl)propanoate <=> 2-Hydroxy-6-oxonona-2,4-diene-1,9-dioate. 3-(2,3-Dihydroxyphenyl)propanoate + Oxygen <=> 2-Hydroxy-6-oxonona-2,4-diene-1,9-dioate (R04376, EC 1.13.11.16). Catalysed by 2,3-dihydroxyphenylpropionate 1,2-dioxygenase: LUW76_33635, LUW76_45510, LUW76_45920.
* 2-Carboxy-2,5-dihydro-5-oxofuran-2-acetate <=> 2-Oxo-2,3-dihydrofuran-5-acetate. 2-Carboxy-2,5-dihydro-5-oxofuran-2-acetate <=> 2-Oxo-2,3-dihydrofuran-5-acetate + CO2 (R03470, EC 4.1.1.44). Catalysed by 4-carboxymuconolactone decarboxylase: LUW76_04445, LUW76_21600, LUW76_24395, LUW76_29345, pcaC (LUW76_29420), LUW76_39125, LUW76_44770.
* 2',3'-Cyclic AMP <=> 3'-AMP. 2',3'-Cyclic AMP + H2O <=> 3'-AMP (R03537, EC 3.1.4.16). Catalysed by 2',3'-cyclic-nucleotide 2'-phosphodiesterase / 3'-nucleotidase: LUW76_21870.
* 3'-AMP <=> Adenosine. 3'-AMP + H2O <=> Adenosine + Orthophosphate (R01562, EC 3.1.3.6). Catalysed by 2',3'-cyclic-nucleotide 2'-phosphodiesterase / 3'-nucleotidase: LUW76_21870.
* 2',3'-Cyclic UMP <=> 3'-UMP. 2',3'-Cyclic UMP + H2O <=> 3'-UMP (R03538, EC 3.1.4.16). Catalysed by 2',3'-cyclic-nucleotide 2'-phosphodiesterase / 3'-nucleotidase: LUW76_21870.
* 3'-UMP <=> Uridine. 3'-UMP + H2O <=> Uridine + Orthophosphate (R01877, EC 3.1.3.6). Catalysed by 2',3'-cyclic-nucleotide 2'-phosphodiesterase / 3'-nucleotidase: LUW76_21870.
* Carbamate <=> Carbamoyl phosphate. ATP + Carbamate <=> ADP + Carbamoyl phosphate (R01395, EC 2.7.2.2, 6.3.5.5). Catalysed by carbamate kinase: LUW76_04175, LUW76_09700, LUW76_42350; carbamoyl-phosphate synthase large subunit: carB; carbamoyl-phosphate synthase small subunit: carA.
* D-Allose 6-phosphate <=> D-Allulose 6-phosphate (R09030, EC 5.3.1.6). Catalysed by ribose 5-phosphate isomerase B: LUW76_13345.
* Hydrogen selenide <=> Selenophosphoric acid. ATP + Hydrogen selenide + H2O <=> AMP + Selenophosphoric acid + Orthophosphate (R03595, EC 2.7.9.3). Catalysed by selenide, water dikinase: selD (LUW76_03980), selD (LUW76_13180).
* Aminoacetone <=> Methylglyoxal. Aminoacetone + H2O + Oxygen <=> Methylglyoxal + Ammonia + Hydrogen peroxide (R02529, EC 1.4.3.4). Catalysed by monoamine oxidase: LUW76_24925, LUW76_42425, LUW76_45325.
* Phylloquinone <=> Phylloquinol. Phylloquinone + NADH + H+ <=> Phylloquinol + NAD+ (R03816, EC 1.6.5.2). Catalysed by NAD(P)H dehydrogenase (quinone): LUW76_02095; NAD(P)H dehydrogenase (quinone): LUW76_22145, wrbA; NAD(P)H dehydrogenase (quinone): LUW76_15200.
* Glutaminyl-tRNA <=> L-Glutamyl-tRNA(Gln). Glutaminyl-tRNA + L-Glutamate + Orthophosphate + ADP <=> L-Glutamyl-tRNA(Gln) + L-Glutamine + ATP + H2O (R03905, EC 6.3.5.7). Catalysed by aspartyl-tRNA(Asn)/glutamyl-tRNA(Gln) amidotransferase subunit A: LUW76_08765, LUW76_14025, LUW76_17010, LUW76_26815, LUW76_34050, LUW76_34510, LUW76_44345; aspartyl-tRNA(Asn)/glutamyl-tRNA(Gln) amidotransferase subunit B: gatB (LUW76_38795); aspartyl-tRNA(Asn)/glutamyl-tRNA(Gln) amidotransferase subunit C: gatC (LUW76_38785).
* 2',3'-Cyclic CMP <=> 3'-CMP. 2',3'-Cyclic CMP + H2O <=> 3'-CMP (R03929, EC 3.1.4.16). Catalysed by 2',3'-cyclic-nucleotide 2'-phosphodiesterase / 3'-nucleotidase: LUW76_21870.
* 3'-CMP <=> Cytidine. 3'-CMP + H2O <=> Cytidine + Orthophosphate (R02370, EC 3.1.3.6). Catalysed by 2',3'-cyclic-nucleotide 2'-phosphodiesterase / 3'-nucleotidase: LUW76_21870.
* 3-Hydroxyisovaleryl-CoA <=> 3-Methylcrotonyl-CoA. 3-Hydroxyisovaleryl-CoA <=> 3-Methylcrotonyl-CoA + H2O (R04137, EC 4.2.1.17). Catalysed by enoyl-CoA hydratase: LUW76_08670, LUW76_37150, LUW76_38675.
* Globoside <=> alpha-D-Galactosyl-(1->4)-beta-D-galactosyl-(1->4)-beta-D-glucosyl-(1<->1)-ceramide. alpha-D-Galactosyl-(1->4)-beta-D-galactosyl-(1->4)-beta-D-glucosyl-(1<->1)-ceramide + N-Acetyl-D-galactosamine <=> Globoside + H2O (R04184, EC 3.2.1.52). Catalysed by hexosaminidase: LUW76_29175.
* alpha-D-Galactosyl-(1->4)-beta-D-galactosyl-(1->4)-beta-D-glucosyl-(1<->1)-ceramide <=> Lactosylceramide. alpha-D-Galactosyl-(1->4)-beta-D-galactosyl-(1->4)-beta-D-glucosyl-(1<->1)-ceramide + H2O <=> D-Galactose + Lactosylceramide (R03618, EC 3.2.1.22). Catalysed by alpha-galactosidase: LUW76_06815.
* (2S,3S)-3-Hydroxy-2-methylbutanoyl-CoA <=> 2-Methylbut-2-enoyl-CoA. (2S,3S)-3-Hydroxy-2-methylbutanoyl-CoA <=> 2-Methylbut-2-enoyl-CoA + H2O (R04204, EC 4.2.1.17). Catalysed by enoyl-CoA hydratase: LUW76_08670, LUW76_37150, LUW76_38675.
* 2-Methylbut-2-enoyl-CoA <=> (S)-2-Methylbutanoyl-CoA. (S)-2-Methylbutanoyl-CoA + Acceptor <=> 2-Methylbut-2-enoyl-CoA + Reduced acceptor (R03172, EC 1.3.8.7). Catalysed by acyl-CoA dehydrogenase: LUW76_00920, LUW76_01265, LUW76_05860, LUW76_06120, LUW76_06245, LUW76_14240, LUW76_21255, LUW76_23780, LUW76_42675, LUW76_45350, LUW76_46475, LUW76_47450, LUW76_47930.
* 2-Pyrone-4,6-dicarboxylate <=> (1E)-4-Oxobut-1-ene-1,2,4-tricarboxylate. 2-Pyrone-4,6-dicarboxylate + H2O <=> (1E)-4-Oxobut-1-ene-1,2,4-tricarboxylate (R04277, EC 3.1.1.57). Catalysed by 2-pyrone-4,6-dicarboxylate lactonase: LUW76_45705.
* (1E)-4-Oxobut-1-ene-1,2,4-tricarboxylate <=> (1E,3E)-4-Hydroxybuta-1,3-diene-1,2,4-tricarboxylate (R07839, EC 5.3.2.8). Catalysed by 4-oxalomesaconate tautomerase: LUW76_37660.
* 4-Hydroxyphenylethanol <=> 4-Hydroxyphenylacetaldehyde. 4-Hydroxyphenylethanol + NAD+ <=> 4-Hydroxyphenylacetaldehyde + NADH + H+ (R04304, EC 1.1.1.90). Catalysed by aryl-alcohol dehydrogenase: LUW76_28710.
* O-1-Alk-1-enyl-2-acyl-sn-glycero-3-phosphoethanolamine <=> 1-Alkenyl-2-acylglycerol. O-1-Alk-1-enyl-2-acyl-sn-glycero-3-phosphoethanolamine + H2O <=> 1-Alkenyl-2-acylglycerol + Ethanolamine phosphate (R07381, EC 3.1.4.3). Catalysed by phospholipase C: LUW76_27445.
* 4-Carboxy-4-hydroxy-2-oxoadipate <=> (1E)-4-Oxobut-1-ene-1,2,4-tricarboxylate. 4-Carboxy-4-hydroxy-2-oxoadipate <=> (1E)-4-Oxobut-1-ene-1,2,4-tricarboxylate + H2O (R04478, EC 4.2.1.83). Catalysed by 4-oxalomesaconate hydratase: LUW76_37650.
* N-Acetyl-D-galactosaminyl-(N-acetylneuraminyl)-D-galactosyl-D-glucosylceramide <=> GM3. N-Acetyl-D-galactosaminyl-(N-acetylneuraminyl)-D-galactosyl-D-glucosylceramide + H2O <=> GM3 + N-Acetyl-D-galactosamine (R04586, EC 3.2.1.52). Catalysed by hexosaminidase: LUW76_29175.
* 3-(3-Hydroxyphenyl)propanoic acid <=> 3-(2,3-Dihydroxyphenyl)propanoate. 3-(3-Hydroxyphenyl)propanoic acid + Oxygen + NADH + H+ <=> 3-(2,3-Dihydroxyphenyl)propanoate + H2O + NAD+ (R06786, EC 1.14.13.127). Catalysed by 3-(3-hydroxy-phenyl)propionate hydroxylase: LUW76_06895, LUW76_20305.
* Phenylpropanoate <=> cis-3-(Carboxy-ethyl)-3,5-cyclo-hexadiene-1,2-diol. Phenylpropanoate + Oxygen + NADH + H+ <=> cis-3-(Carboxy-ethyl)-3,5-cyclo-hexadiene-1,2-diol + NAD+ (R06782, EC 1.14.12.19). Catalysed by 3-phenylpropionate/trans-cinnamate dioxygenase ferredoxin reductase component: LUW76_40815, LUW76_41895; 3-phenylpropionate/trans-cinnamate dioxygenase ferredoxin component: LUW76_04155.
* 5-Hydroxyindoleacetaldehyde <=> 5-Hydroxyindoleacetate. 5-Hydroxyindoleacetaldehyde + NAD+ + H2O <=> 5-Hydroxyindoleacetate + H+ + NADH (R04903, EC 1.2.1.3). Catalysed by aldehyde dehydrogenase (NAD+): LUW76_05820, LUW76_09135, LUW76_39140, LUW76_45250.
* 5-Hydroxykynurenamine <=> 4,6-Dihydroxyquinoline. 5-Hydroxykynurenamine + H2O + Oxygen <=> 4,6-Dihydroxyquinoline + Ammonia + Hydrogen peroxide + H2O (R04908, EC 1.4.3.4). Catalysed by monoamine oxidase: LUW76_24925, LUW76_42425, LUW76_45325.
* Se-Methyl-L-selenocysteine <=> Methaneselenol. Se-Methyl-L-selenocysteine + H2O <=> Pyruvate + Ammonia + Methaneselenol (R09366, EC 4.4.1.1). Catalysed by cystathionine gamma-lyase: LUW76_07610.
* L-Selenocysteine <=> L-Selenocystathionine. O-Phosphorylhomoserine + L-Selenocysteine <=> L-Selenocystathionine + Orthophosphate (R04944, EC 2.5.1.48). Catalysed by cystathionine gamma-synthase: LUW76_16620.
* L-Selenocystathionine <=> Selenohomocysteine. L-Selenocystathionine + H2O <=> Selenohomocysteine + Ammonia + Pyruvate (R04941, EC 4.4.1.13). Catalysed by cysteine-S-conjugate beta-lyase: LUW76_44365.
* Selenohomocysteine <=> L-Selenomethionine. Selenohomocysteine + 5-Methyltetrahydropteroyltri-L-glutamate <=> L-Selenomethionine + Tetrahydropteroyltri-L-glutamate (R09365, EC 2.1.1.13, 2.1.1.14). Catalysed by 5-methyltetrahydrofolate--homocysteine methyltransferase: metH; 5-methyltetrahydropteroyltriglutamate--homocysteine methyltransferase: metE.
* L-Selenomethionine <=> Methaneselenol. L-Selenomethionine + H2O <=> Methaneselenol + Ammonia + 2-Oxobutanoate (R04770, EC 4.4.1.1, 4.4.1.11). Catalysed by cystathionine gamma-lyase: LUW76_07610; methionine-gamma-lyase: LUW76_35700.
* L-Selenomethionine <=> Selenomethionyl-tRNA(Met). ATP + L-Selenomethionine + tRNA(Met) <=> AMP + Diphosphate + Selenomethionyl-tRNA(Met) (R04773, EC 6.1.1.10). Catalysed by methionyl-tRNA synthetase: metG (LUW76_16930), LUW76_27640.
* L-Selenocysteine <=> L-Selenocystathionine. O-Succinyl-L-homoserine + L-Selenocysteine <=> L-Selenocystathionine + Succinate (R04946, EC 2.5.1.48). Catalysed by cystathionine gamma-synthase: LUW76_16620.
* GA2 <=> Lactosylceramide. GA2 + H2O <=> Lactosylceramide + N-Acetyl-D-galactosamine (R03492, EC 3.2.1.52). Catalysed by hexosaminidase: LUW76_29175.
* 2',3'-Cyclic GMP <=> Guanosine 3'-phosphate. 2',3'-Cyclic GMP + H2O <=> Guanosine 3'-phosphate (R05135, EC 3.1.4.16). Catalysed by 2',3'-cyclic-nucleotide 2'-phosphodiesterase / 3'-nucleotidase: LUW76_21870.
* Guanosine 3'-phosphate <=> Guanosine. Guanosine 3'-phosphate + H2O <=> Guanosine + Orthophosphate (R02148, EC 3.1.3.6). Catalysed by 2',3'-cyclic-nucleotide 2'-phosphodiesterase / 3'-nucleotidase: LUW76_21870.
* trans-3-Chloroacrylic acid <=> trans-3-Chloroallyl aldehyde. trans-3-Chloroallyl aldehyde + H2O <=> trans-3-Chloroacrylic acid + 2 H+ (R05237, EC 1.2.1.3). Catalysed by aldehyde dehydrogenase (NAD+): LUW76_05820, LUW76_09135, LUW76_39140, LUW76_45250.
* trans-3-Chloroallyl aldehyde <=> trans-3-Chloro-2-propene-1-ol. trans-3-Chloro-2-propene-1-ol + NAD+ <=> trans-3-Chloroallyl aldehyde + NADH + H+ (R05233, EC 1.1.1.1). Catalysed by alcohol dehydrogenase: LUW76_05990, LUW76_08760; alcohol dehydrogenase, propanol-preferring: LUW76_09820, LUW76_32730.
* trans-3-Chloro-2-propene-1-ol <=> trans-1,3-Dichloropropene. trans-1,3-Dichloropropene + H2O <=> trans-3-Chloro-2-propene-1-ol + Hydrochloric acid (R05367, EC 3.8.1.5). Catalysed by haloalkane dehalogenase: LUW76_45545.
* cis-3-Chloroacrylic acid <=> cis-3-Chloroallyl aldehyde. cis-3-Chloroallyl aldehyde + H2O <=> cis-3-Chloroacrylic acid + 2 H+ (R05238, EC 1.2.1.3). Catalysed by aldehyde dehydrogenase (NAD+): LUW76_05820, LUW76_09135, LUW76_39140, LUW76_45250.
* cis-3-Chloroallyl aldehyde <=> cis-3-Chloro-2-propene-1-ol. cis-3-Chloro-2-propene-1-ol + NAD+ <=> cis-3-Chloroallyl aldehyde + NADH + H+ (R05234, EC 1.1.1.1). Catalysed by alcohol dehydrogenase: LUW76_05990, LUW76_08760; alcohol dehydrogenase, propanol-preferring: LUW76_09820, LUW76_32730.
* cis-3-Chloro-2-propene-1-ol <=> cis-1,3-Dichloropropene. cis-1,3-Dichloropropene + H2O <=> cis-3-Chloro-2-propene-1-ol + Hydrochloric acid (R05368, EC 3.8.1.5). Catalysed by haloalkane dehalogenase: LUW76_45545.
* Chloroacetic acid <=> Chloroacetaldehyde. Chloroacetaldehyde + NAD+ + H2O <=> Chloroacetic acid + NADH + H+ (R05286, EC 1.2.1.3). Catalysed by aldehyde dehydrogenase (NAD+): LUW76_05820, LUW76_09135, LUW76_39140, LUW76_45250.
* 2-Chloroethanol <=> 1,2-Dichloroethane. 1,2-Dichloroethane + H2O <=> 2-Chloroethanol + Hydrochloric acid (R05284, EC 3.8.1.5). Catalysed by haloalkane dehalogenase: LUW76_45545.
* Chloroacetic acid <=> Glycolate. Chloroacetic acid + H2O <=> Glycolate + Hydrochloric acid (R05287, EC 3.8.1.2, 3.8.1.3). Catalysed by 2-haloacid dehalogenase: LUW76_13885, LUW76_47625; haloacetate dehalogenase: LUW76_05355, LUW76_27655.
* Adipate semialdehyde <=> Adipate. Adipate semialdehyde + NADP+ + H2O <=> Adipate + NADPH + H+ (R05099, EC 1.2.1.4). Catalysed by NADP-dependent aldehyde dehydrogenase: LUW76_33655.
* Adipyl-CoA <=> 5-Carboxy-2-pentenoyl-CoA. Adipyl-CoA + FAD <=> 5-Carboxy-2-pentenoyl-CoA + FADH2 (R06943, EC 1.3.99.-). Catalysed by acyl-CoA dehydrogenase: LUW76_31080.
* 2-Chloromaleylacetate <=> 2-Maleylacetate. 2-Chloromaleylacetate + NADH <=> 2-Maleylacetate + NAD+ + Cl- (R05355, EC 1.3.1.32). Catalysed by maleylacetate reductase: LUW76_21570.
* cis-2-Chloro-4-carboxymethylenebut-2-en-1,4-olide <=> 2-Chloromaleylacetate. cis-2-Chloro-4-carboxymethylenebut-2-en-1,4-olide + H2O <=> 2-Chloromaleylacetate (R05511, EC 3.1.1.45). Catalysed by carboxymethylenebutenolidase: LUW76_01210, LUW76_07375, LUW76_19840.
* D-Galactarate <=> 5-Dehydro-4-deoxy-D-glucarate. D-Galactarate <=> 5-Dehydro-4-deoxy-D-glucarate + H2O (R05608, EC 4.2.1.42). Catalysed by L-talarate/galactarate dehydratase: LUW76_43495.
* Cobalt-precorrin 3 <=> Cobalt-precorrin 4. Cobalt-precorrin 3 + S-Adenosyl-L-methionine <=> Cobalt-precorrin 4 + S-Adenosyl-L-homocysteine (R05809, EC 2.1.1.131). Catalysed by precorrin-2 C20-methyltransferase / precorrin-3B C17-methyltransferase: LUW76_07325.
* Phenanthrene-3,4-diol <=> 2-Hydroxy-2H-benzo[h]chromene-2-carboxylate. Phenanthrene-3,4-diol + Oxygen <=> 2-Hydroxy-2H-benzo[h]chromene-2-carboxylate (R05650, EC 1.13.11.-). Catalysed by extradiol dioxygenase: LUW76_09960.
* L-Allothreonine <=> Glycine. L-Allothreonine <=> Glycine + Acetaldehyde (R06171, EC 4.1.2.48). Catalysed by threonine aldolase: LUW76_08060, LUW76_22880.
* (R)-Lipoate <=> Lipoyl-AMP. ATP + (R)-Lipoate <=> Diphosphate + Lipoyl-AMP (R07770, EC 6.3.1.20). Catalysed by lipoate---protein ligase: LUW76_12100.
* 3-Fluoro-cis,cis-muconate <=> 4-Fluoromuconolactone (R08116, EC 5.5.1.1). Catalysed by muconate cycloisomerase: LUW76_35925, LUW76_36165.
* 4-Fluoromuconolactone <=> 2-Maleylacetate. 4-Fluoromuconolactone + H2O <=> 2-Maleylacetate + Hydrofluoric acid (R08121, EC 3.1.1.45). Catalysed by carboxymethylenebutenolidase: LUW76_01210, LUW76_07375, LUW76_19840.
* 1D-chiro-Inositol <=> 1-Keto-D-chiro-inositol. 1D-chiro-Inositol + NAD+ <=> 1-Keto-D-chiro-inositol + NADH + H+ (R09951, EC 1.1.1.369). Catalysed by myo-inositol 2-dehydrogenase / D-chiro-inositol 1-dehydrogenase: LUW76_09205.
* Linamarin <=> Acetone cyanohydrin. Linamarin + H2O <=> Acetone cyanohydrin + beta-D-Glucose (R10040, EC 3.2.1.21). Catalysed by beta-glucosidase: bglX, LUW76_10685, LUW76_10845, LUW76_14985, LUW76_23015, LUW76_39060, LUW76_41920; beta-glucosidase: LUW76_01305, LUW76_10640, LUW76_10700, LUW76_19810, LUW76_28350.
* Biotin sulfoxide <=> Biotin. Biotin sulfoxide + NADPH + H+ <=> Biotin + NADP+ + H2O (R10127, EC 1.-.-.-). Catalysed by biotin/methionine sulfoxide reductase: LUW76_44350.
* Propan-2-ol <=> Acetone. Propan-2-ol + NAD+ <=> Acetone + NADH + H+ (R10703, EC 1.1.1.-). Catalysed by alcohol dehydrogenase: LUW76_09765, LUW76_44220.
* L-Allothreonine <=> L-2-Amino-3-oxobutanoic acid. L-Allothreonine + NADP+ <=> L-2-Amino-3-oxobutanoic acid + NADPH + H+ (R10851, EC 1.1.1.381). Catalysed by 3-hydroxy acid dehydrogenase / malonic semialdehyde reductase: LUW76_34515.
* (S)-2-Aminobutanoate <=> 2-Oxobutanoate. (S)-2-Aminobutanoate + 2-Oxoglutarate <=> 2-Oxobutanoate + L-Glutamate (R10991, EC 2.6.1.42). Catalysed by branched-chain amino acid aminotransferase: LUW76_06530, ilvE, LUW76_38865.
* (S)-2-Aminobutanoate <=> gamma-L-Glutamyl-L-2-aminobutyrate. ATP + L-Glutamate + (S)-2-Aminobutanoate <=> ADP + Orthophosphate + gamma-L-Glutamyl-L-2-aminobutyrate (R10993, EC 6.3.2.2). Catalysed by glutamate---cysteine ligase: egtA.
* (R)-Lipoate <=> Enzyme N6-(lipoyl)lysine. ATP + (R)-Lipoate + [Lipoyl-carrier protein]-L-lysine <=> Protein N6-(lipoyl)lysine + AMP + Diphosphate (R11143, EC 6.3.1.20). Catalysed by lipoate---protein ligase: LUW76_12100.
* Acyl-[acyl-carrier protein] <=> Acyl phosphate. Acyl-[acyl-carrier protein] + Orthophosphate <=> Acyl phosphate + Acyl-carrier protein (R12240, EC 2.3.1.274). Catalysed by phosphate acyltransferase: LUW76_23955, plsX (LUW76_33045).
* (R)-Lipoate <=> Lipoylprotein. ATP + (R)-Lipoate + Glycine cleavage system H <=> Lipoylprotein + AMP + Diphosphate (R12433, EC 6.3.1.20). Catalysed by lipoate---protein ligase: LUW76_12100.
* Dihydrolipoate <=> Dihydrolipoyl-AMP. ATP + Dihydrolipoate <=> Dihydrolipoyl-AMP + Diphosphate (R12434). Catalysed by lipoate---protein ligase: LUW76_12100.
* Bilirubin <=> Biliverdin. Bilirubin + Oxidised coenzyme F420-(gamma-Glu)n <=> Biliverdin + Reduced coenzyme F420-(gamma-Glu)n (R12481, EC 1.3.98.-). Catalysed by F420H(2)-dependent biliverdin reductase: LUW76_07110.
* Daidzin <=> Daidzein. Daidzin + H2O <=> Daidzein + beta-D-Glucose (R13051, EC 3.2.1.21). Catalysed by beta-glucosidase: bglX, LUW76_10685, LUW76_10845, LUW76_14985, LUW76_23015, LUW76_39060, LUW76_41920; beta-glucosidase: LUW76_01305, LUW76_10640, LUW76_10700, LUW76_19810, LUW76_28350.
* Acyl-[acyl-carrier protein] + Malonyl-[acyl-carrier protein] <=> 3-Oxoacyl-[acyl-carrier protein] + CO2 + Acyl-carrier protein (R02768, EC 2.3.1.179). Catalysed by 3-oxoacyl-[acyl-carrier-protein] synthase II: LUW76_11720.
* 1,3,4,6-Tetrachloro-1,4-cyclohexadiene + H2O <=> 2,4,5-Trichloro-2,5-cyclohexadiene-1-ol + Hydrochloric acid (R05369, EC 3.8.1.5). Catalysed by haloalkane dehalogenase: LUW76_45545.
* 2,4,5-Trichloro-2,5-cyclohexadiene-1-ol + H2O <=> 2,5-Dichloro-2,5-cyclohexadiene-1,4-diol + Hydrochloric acid (R05370, EC 3.8.1.5). Catalysed by haloalkane dehalogenase: LUW76_45545.

## Other genes on the map
* LUW76_13210: acyl-CoA desaturase [K00507; EC 1.14.19.1]
* LUW76_16860: fatty acid desaturase [K00507; EC 1.14.19.1]
* LUW76_11930: nuclear transport factor 2 family protein [K01822; EC 5.3.3.1]
* LUW76_17610: nuclear transport factor 2 family protein [K01822; EC 5.3.3.1]
* atpB (LUW76_34875): F0F1 ATP synthase subunit A [K02108]
* LUW76_34885: F0F1 ATP synthase subunit B [K02109]
* atpE (LUW76_34880): ATP synthase F0 subunit C [K02110]
* atpA (LUW76_34895): F0F1 ATP synthase subunit alpha [K02111; EC 7.1.2.2, 7.2.2.1]
* atpD (LUW76_34905): F0F1 ATP synthase subunit beta [K02112; EC 7.1.2.2, 7.2.2.1]
* LUW76_34890: F0F1 ATP synthase subunit delta [K02113]
* LUW76_34910: F0F1 ATP synthase subunit epsilon [K02114]
* LUW76_34900: F0F1 ATP synthase subunit gamma [K02115]
* ctaD (LUW76_13010): cytochrome c oxidase subunit I [K02274; EC 7.1.1.9]
* ctaD (LUW76_41595): cytochrome c oxidase subunit I [K02274; EC 7.1.1.9]
* ctaD (LUW76_43430): cytochrome c oxidase subunit I [K02274; EC 7.1.1.9]
* coxB (LUW76_41590): cytochrome c oxidase subunit II [K02275; EC 7.1.1.9]
* LUW76_41690: heme-copper oxidase subunit III [K02276; EC 7.1.1.9]
* LUW76_42490: penicillin-binding protein 2 [K03587; EC 3.4.16.4]
* LUW76_01050: FAD-dependent oxidoreductase [K03885; EC 1.6.5.9]
* LUW76_09985: FAD-dependent oxidoreductase [K03885; EC 1.6.5.9]
* LUW76_11220: NAD(P)/FAD-dependent oxidoreductase [K03885; EC 1.6.5.9]
* LUW76_16660: NAD(P)/FAD-dependent oxidoreductase [K03885; EC 1.6.5.9]
* LUW76_24295: FAD-dependent oxidoreductase [K03885; EC 1.6.5.9]
* LUW76_33475: FAD-dependent oxidoreductase [K03885; EC 1.6.5.9]
* LUW76_41695: c-type cytochrome [K03889; EC 7.1.1.8]
* LUW76_41700: Rieske 2Fe-2S domain-containing protein [K03890; EC 7.1.1.8]
* LUW76_07040: ubiquinol-cytochrome c reductase cytochrome b subunit [K03891; EC 7.1.1.8]
* LUW76_28420: ubiquinol-cytochrome c reductase cytochrome b subunit [K03891; EC 7.1.1.8]
* LUW76_41705: ubiquinol-cytochrome c reductase cytochrome b subunit [K03891; EC 7.1.1.8]
* LUW76_43435: ubiquinol-cytochrome c reductase cytochrome b subunit [K03891; EC 7.1.1.8]
* LUW76_26685: penicillin-binding protein 2 [K05364]
* LUW76_39295: hypothetical protein [K05364]
* mrdA (LUW76_12575): penicillin-binding protein 2 [K05515; EC 3.4.16.4]
* LUW76_17250: D-alanyl-D-alanine carboxypeptidase [K07258; EC 3.4.16.4]
* LUW76_18900: D-alanyl-D-alanine carboxypeptidase [K07258; EC 3.4.16.4]
* dacB (LUW76_21565): D-alanyl-D-alanine carboxypeptidase/D-alanyl-D-alanine-endopeptidase [K07259; EC 3.4.16.4, 3.4.21.-]
* dacB (LUW76_29960): D-alanyl-D-alanine carboxypeptidase/D-alanyl-D-alanine-endopeptidase [K07259; EC 3.4.16.4, 3.4.21.-]
* LUW76_00565: lysine N(6)-hydroxylase/L-ornithine N(5)-oxygenase family protein [K10531; EC 1.14.13.195, 1.14.13.196]
* LUW76_05415: lysine N(6)-hydroxylase/L-ornithine N(5)-oxygenase family protein [K10531; EC 1.14.13.195, 1.14.13.196]
* LUW76_19405: glycosyltransferase family 39 protein [K14340; EC 2.4.1.-]
* LUW76_05330: DoxX family membrane protein [K16937; EC 1.8.5.2]
* LUW76_09620: DoxX family membrane protein [K16937; EC 1.8.5.2]
* LUW76_09730: DoxX family membrane protein [K16937; EC 1.8.5.2]
* LUW76_45105: DoxX family membrane protein [K16937; EC 1.8.5.2]
* LUW76_41600: cytochrome c oxidase subunit 4 [K27109; EC 7.1.1.9]

The pathway described above: Metabolic pathways - Actinomadura madurae
KEGG pathway amaz01100

## Modules complete in this genome
* Valine/isoleucine biosynthesis, pyruvate => valine / 2-oxobutanoate => isoleucine (M00019)
* Serine biosynthesis, glycerate-3P => serine (M00020)
* GABA (gamma-Aminobutyrate) shunt (M00027)
* C10-C20 isoprenoid biosynthesis, bacteria (M00364)
* C10-C20 isoprenoid biosynthesis, archaea (M00365)
* Ornithine biosynthesis, glutamate => ornithine (M00028)
* De novo purine biosynthesis, PRPP + glutamine => IMP (M00048)
* Adenine ribonucleotide biosynthesis, IMP => ADP,ATP (M00049)
* Pyrimidine ribonucleotide biosynthesis, UMP => UDP/UTP,CDP/CTP (M00052)
* Ectoine biosynthesis, aspartate => ectoine (M00033)
* Deoxyribonucleotide biosynthesis, ADP/GDP/CDP/UDP => dATP/dGTP/dCTP/dUTP (M00053)
* beta-Oxidation, acyl-CoA synthesis (M00086)
* Cysteine biosynthesis, homocysteine + serine => cysteine (M00338)
* Tryptophan metabolism, tryptophan => kynurenine => 2-aminomuconate (M00038)
* NADH:quinone oxidoreductase, prokaryotes (M00144)
* Citrate cycle, first carbon oxidation, oxaloacetate => 2-oxoglutarate (M00010)
* Glyoxylate cycle (M00012)
* Glycolysis, core module involving three-carbon compounds (M00002)
* Gluconeogenesis, oxaloacetate => fructose-6P (M00003)
* Pentose phosphate pathway (Pentose phosphate cycle) (M00004)
* PRPP biosynthesis, ribose-5P => PRPP (M00005)
* Pentose phosphate pathway, oxidative phase, glucose-6P => ribulose-5P (M00006)
* Glycolysis (Embden-Meyerhof pathway), glucose => pyruvate (M00001)
* Pantothenate biosynthesis, valine/L-aspartate => pantothenate (M00119)
* Pentose phosphate pathway, non-oxidative phase, fructose-6P => ribose-5P (M00007)
* Entner-Doudoroff pathway, glucose-6P => glyceraldehyde-3P + pyruvate (M00008)
* Lysine biosynthesis, succinyl-DAP pathway, aspartate => lysine (M00016)
* Threonine biosynthesis, aspartate => homoserine => threonine (M00018)
* Coenzyme A biosynthesis, pantothenate => CoA (M00120)
* Biotin biosynthesis, pimeloyl-ACP/CoA => biotin (M00123)
* C5 isoprenoid biosynthesis, non-mevalonate pathway (M00096)
* Lycopene biosynthesis, geranylgeranyl-PP => lycopene (M00097)
* Propanoyl-CoA metabolism, propanoyl-CoA => succinyl-CoA (M00741)
* Trans-cinnamate degradation, trans-cinnamate => acetyl-CoA (M00545)
* Purine degradation, xanthine => urea (M00546)
* Cytochrome bc1 complex respiratory unit (M00151)
* Cytochrome c oxidase, prokaryotes (M00155)
* Galactose degradation, Leloir pathway, galactose => alpha-D-glucose-1P (M00632)
* UDP-Gal biosynthesis, Gal => UDP-Gal (M00554)
* Isoleucine biosynthesis, threonine => 2-oxobutanoate => isoleucine (M00570)
* F-type ATPase, prokaryotes and chloroplasts (M00157)
* Leucine biosynthesis, 2-oxoisovalerate => 2-oxoisocaproate (M00432)
* CAM (Crassulacean acid metabolism), dark (M00168)
* Pyruvate oxidation, pyruvate => acetyl-CoA (M00307)
* Reductive pentose phosphate cycle (Calvin cycle) (M00165)
* Arginine biosynthesis, ornithine => arginine (M00844)
* Lipoic acid biosynthesis, plants and bacteria, octanoyl-ACP => dihydrolipoyl-E2/H (M00881)
* Pyrimidine deoxyribonucleotide biosynthesis, UDP => dTTP (M00938)
* Proline degradation, proline => glutamate (M00970)
* Proline metabolism (M00972)
* UDP-GlcNAc biosynthesis, prokaryotes, Fru-6P => UDP-GlcNAc (M00909)
* Adenine ribonucleotide degradation, AMP => Urate (M00958)
* UDP-MurNAc biosynthesis, Fru-6P => UDP-MurNAc (M00995)
* UDP-Galf biosynthesis, UDP-Glc => UDP-Galf (M01004)
* GDP-Man biosynthesis, Fru-6P => GDP-Man (M01000)

## Related pathways
* Glycolysis / Gluconeogenesis; Citrate cycle (TCA cycle); Pentose phosphate pathway; Pentose and glucuronate interconversions; Fructose and mannose metabolism; Galactose metabolism; Ascorbate and aldarate metabolism; Fatty acid biosynthesis; Fatty acid degradation; Secondary bile acid biosynthesis; Ubiquinone and other terpenoid-quinone biosynthesis; Oxidative phosphorylation; Arginine biosynthesis; Purine metabolism; Pyrimidine metabolism; Alanine, aspartate and glutamate metabolism; Glycine, serine and threonine metabolism; Monobactam biosynthesis; Cysteine and methionine metabolism; Valine, leucine and isoleucine degradation; Valine, leucine and isoleucine biosynthesis; Lysine biosynthesis; Lysine degradation; Arginine and proline metabolism; Prodigiosin biosynthesis; Histidine metabolism; Tyrosine metabolism; Phenylalanine metabolism; Chlorocyclohexane and chlorobenzene degradation; Benzoate degradation; Fluorobenzoate degradation; Tryptophan metabolism; Phenylalanine, tyrosine and tryptophan biosynthesis; Novobiocin biosynthesis; Phenazine biosynthesis; beta-Alanine metabolism; Taurine and hypotaurine metabolism; Phosphonate and phosphinate metabolism; Selenocompound metabolism; Cyanoamino acid metabolism; D-Amino acid metabolism; Glutathione metabolism; Starch and sucrose metabolism; Other glycan degradation; Other types of O-glycan biosynthesis; Mannose type O-glycan biosynthesis; Amino sugar and nucleotide sugar metabolism; Streptomycin biosynthesis; Polyketide sugar unit biosynthesis; Acarbose and validamycin biosynthesis; Lipopolysaccharide biosynthesis; O-Antigen nucleotide sugar biosynthesis; O-Antigen repeat unit biosynthesis; Exopolysaccharide biosynthesis; Peptidoglycan biosynthesis; Teichoic acid biosynthesis; Glycerolipid metabolism; Inositol phosphate metabolism; Glycerophospholipid metabolism; Ether lipid metabolism; alpha-Linolenic acid metabolism; Sphingolipid metabolism; Pyruvate metabolism; Dioxin degradation; Xylene degradation; Toluene degradation; Polycyclic aromatic hydrocarbon degradation; Chloroalkane and chloroalkene degradation; Naphthalene degradation; Aminobenzoate degradation; Glyoxylate and dicarboxylate metabolism; Nitrotoluene degradation; Propanoate metabolism; Styrene degradation; Butanoate metabolism; C5-Branched dibasic acid metabolism; One carbon pool by folate; Methane metabolism; Carbon fixation by Calvin cycle; Other carbon fixation pathways; Thiamine metabolism; Riboflavin metabolism; Vitamin B6 metabolism; Nicotinate and nicotinamide metabolism; Pantothenate and CoA biosynthesis; Biotin metabolism; Lipoic acid metabolism; Folate biosynthesis; Porphyrin metabolism; Terpenoid backbone biosynthesis; Limonene degradation; Carotenoid biosynthesis; Pinene, camphor and geraniol degradation; Sesquiterpenoid and triterpenoid biosynthesis; Nitrogen metabolism; Sulfur metabolism; Caprolactam degradation; Degradation of flavonoids; Steroid degradation; Biosynthesis of various antibiotics; Biosynthesis of various plant secondary metabolites; Biosynthesis of unsaturated fatty acids; Biosynthesis of ansamycins; Biosynthesis of siderophore group nonribosomal peptides; Biosynthesis of vancomycin group antibiotics; Biosynthesis of enediyne antibiotics
